L-tryptophan degradation V (side chain pathway) in an organism or community that the file does not name
Subsystem of SRR22360817_bin.7 (ParkinsonLab/Chicken_microbiome), a genome-scale metabolic model of an organism or community that the file does not name. It holds 22 reactions and 4 genes.

1. Ethanol:NAD+ oxidoreductase, EC 1.1.1.1
   NAD + Ethanol <=> H+ + NADH + Acetaldehyde  (cytosol)
   Genes: k141_199222_1696_560

2. Acetaldehyde:NAD+ oxidoreductase, EC 1.2.1.3, 1.1.1.70
   H2O + NAD + Acetaldehyde => 2 H+ + NADH + Acetate  (cytosol)
   Genes: k141_193461_446_1726

3. 3-aminopropanal:NAD+ oxidoreductase, EC 1.2.1.3, 1.1.1.70
   2 H+ + NADH + beta-Alanine <=> H2O + NAD + 3-Aminopropanal  (cytosol)
   Genes: k141_193461_446_1726

4. Glycerol:NAD+ oxidoreductase, EC 1.1.1.21, 1.1.1.139
   NAD + Glycerol <=> H+ + NADH + D-Glyceraldehyde  (cytosol)
   Genes: k141_10558_1129_149 or k141_199222_1696_560

5. Retinol:NAD+ oxidoreductase, EC 1.1.1.1
   NAD + Retinol <=> H+ + NADH + Retinal  (cytosol)
   Genes: k141_199222_1696_560

6. Propane-1,3-diol:NAD+ 1-oxidoreductase, EC 1.1.1.202
   H+ + NADH + Propanal <=> NAD + Optal  (cytosol)
   Genes: k141_199222_1696_572

7. Phenylethylalcohol:NAD+ oxidoreductase, EC 1.1.1.1
   NAD + 2-phenylethanol <=> H+ + NADH + alpha-Tolualdehyde  (cytosol)
   Genes: k141_199222_1696_560

8. 3,4-Dihydroxyphenylacetaldehyde:NAD+ oxidoreductase, EC 1.2.1.3, 1.1.1.70
   H2O + NAD + Protocatechuatealdehyde <=> 2 H+ + NADH + Homoprotocatechuate  (cytosol)
   Genes: k141_193461_446_1726

9. 4-Hydroxyphenylethanol:NAD+ oxidoreductase, EC 1.1.1.1
   NAD + Tyrosol <=> H+ + NADH + 4-Hydroxyphenylacetaldehyde  (cytosol)
   Genes: k141_199222_1696_560

10. rxn03282, EC 1.1.1.1
   NAD + 5beta-Cholestane-3alpha,7alpha,26-triol <=> H+ + NADH + 3alpha,7alpha-Dihydroxy-5beta-cholestan-26-al  (cytosol)
   Genes: k141_199222_1696_560

11. 3,4-Dihydroxyphenylethyleneglycol:NAD+ oxidoreductase, EC 1.1.1.1
   NAD + 3,4-Dihydroxyphenylethyleneglycol <=> H+ + NADH + 3,4-Dihydroxymandelaldehyde  (cytosol)
   Genes: k141_199222_1696_560

12. 3,4-Dihydroxymandelaldehyde:NAD+ oxidoreductase, EC 1.2.1.3, 1.1.1.70
   H2O + NAD + 3,4-Dihydroxymandelaldehyde <=> 2 H+ + NADH + Dihydroxymandelic acid  (cytosol)
   Genes: k141_193461_446_1726

13. 3-Methoxy-4-hydroxyphenylglycolaldehyde:NAD+ oxidoreductase, EC 1.2.1.3, 1.1.1.70
   H2O + NAD + 3-Methoxy-4-hydroxyphenylglycolaldehyde <=> 2 H+ + NADH + Vanillylmandelic acid  (cytosol)
   Genes: k141_193461_446_1726

14. 3-Methylbutanol:NAD(P) oxidoreductase, EC 1.1.1.1
   NAD + Isoamyl alcohol <=> H+ + NADH + 3-Methylbutanal  (cytosol)
   Genes: k141_199222_1696_560

15. 1-hydroxymethylnaphthalene:NAD+ oxidoreductase, EC 1.1.1.1
   NAD + 1-Naphthalenemethanol <=> H+ + NADH + 1-Naphthaldehyde  (cytosol)
   Genes: k141_199222_1696_560

16. (2-naphthyl)methanol:NAD+ oxidoreductase, EC 1.1.1.1
   NAD + (2-Naphthyl)methanol <=> H+ + NADH + 2-Naphthaldehyde  (cytosol)
   Genes: k141_199222_1696_560

17. Trichloroethanol:NAD+ oxidoreductase, EC 1.1.1.1
   H+ + NADH + Chloral hydrate => H2O + NAD + Trichloroethanol  (cytosol)
   Genes: k141_199222_1696_560

18. alcophosphamide:NAD+ oxidoreductase, EC 1.1.1.1
   H+ + NADH + Aldophosphamide <=> NAD + Alcophosphamide  (cytosol)
   Genes: k141_199222_1696_560

19. 2-phenyl-1,3-propanediol monocarbamate:NAD+ oxidoreductase, EC 1.1.1.1
   NAD + 2-Phenyl-1,3-propanediol monocarbamate <=> H+ + NADH + 3-Carbamoyl-2-phenylpropionaldehyde  (cytosol)
   Genes: k141_199222_1696_560

20. 4-hydroxy-5-phenyltetrahydro-1,3-oxazin-2-one:NAD+ oxidoreductase, EC 1.1.1.1
   NAD + 4-Hydroxy-5-phenyltetrahydro-1,3-oxazin-2-one <=> H+ + NADH + 5-Phenyl-1,3-oxazinane-2,4-dione  (cytosol)
   Genes: k141_199222_1696_560

21. trans-3-Chloro-2-propene-1-ol:NAD+ oxidoreductase, EC 1.1.1.1
   NAD + trans-3-Chloro-2-propene-1-ol <=> H+ + NADH + 3-Chloroallyl aldehyde  (cytosol)
   Genes: k141_199222_1696_560

22. cis-3-Chloro-2-propene-1-ol:NAD+ oxidoreductase, EC 1.1.1.1
   NAD + cis-3-Chloro-2-propene-1-ol <=> H+ + NADH + cis-3-Chloroallyl aldehyde  (cytosol)
   Genes: k141_199222_1696_560